Path2Models BMID000000141705: Steroid hormone biosynthesis
Organism: Shewanella baltica (strain OS185)
3 reactions and 1 gene.
The model assigns no subsystems; reactions are grouped by the KEGG pathway of their KEGG reaction, so a group may be only a fragment of its pathway. Arrows are two-way because the pipeline did not curate directions.

- H(+) + NADH(2-) + progesterone ⇌ pregnenolone + NAD(+) in the intracellular. Pregnenolone:NAD+ 3-oxidoreductase (EC 1.1.1.145, 1.1.1.51, 5.3.3.1), encoded by MetaCyc_GJ99_1585_MONOMER.
- H(+) + 5alpha-androstane-3,17-dione + NADPH ⇌ NADP(+) + androsterone in the intracellular. Androsterone:NADP+ oxidoreductase (EC 1.1.1.209, 1.1.1.213, 1.1.1.50), no gene assigned.
- H(+) + androstenedione + NADPH ⇌ testosterone + NADP(+) in the intracellular. Testosterone:NADP+ 17-oxidoreductase (EC 1.1.1.239, 1.1.1.51, 1.1.1.62, 1.1.1.63, 1.1.1.64), encoded by MetaCyc_GJ99_1585_MONOMER.